Glycine, serine and threonine metabolism in an organism or community that the file does not name
Subsystem of E3R11_ (sirno/niche_expansion_data), a genome-scale metabolic model of an organism or community that the file does not name. It holds 5 reactions and 5 genes.
The model file names no subsystems; reactions are grouped by the subsystem or pathway that their identifiers have in BiGG, VMH, KEGG or MetaCyc, so a group may be only a fragment of its pathway.

1. Betaine-aldehyde dehydrogenase (BETALDHx), EC 1.2.1.8
   Betaine aldehyde + H2O + NAD+ => Glycine betaine + 2 H+ + NADH  (cytosol)
   Genes: SEED_fig_6666666_304737_peg_2641

2. Betaine-homocysteine S-methyltransferase (BHMT), EC 2.1.1.5
   Glycine betaine + L-Homocysteine => L-Methionine + N,N-Dimethylglycine  (cytosol)

3. DMGDH
   FAD + H2O + N,N-Dimethylglycine <=> FADH2 + Formaldehyde + Sarcosine  (cytosol)

4. L-cysteine (CYS), EC 4.2.1.22
   Hydrogen sulfide + L-Serine => L-Cysteine + H2O  (cytosol)
   Genes: SEED_fig_6666666_304737_peg_2713

5. 2-Oxobutanoate dehydrogenase, cytosolic (OBDHc)
   2-Oxobutanoate + CoA + NAD+ => CO2 + NADH + Propanoyl-CoA  (cytosol)
   Genes: SEED_fig_6666666_304737_peg_3194 and SEED_fig_6666666_304737_peg_3195 and SEED_fig_6666666_304737_peg_3196

Genes: SEED_fig_6666666_304737_peg_2641, SEED_fig_6666666_304737_peg_2713, SEED_fig_6666666_304737_peg_3194, SEED_fig_6666666_304737_peg_3195, SEED_fig_6666666_304737_peg_3196